Streptococcus_parasanguinis (ChildrenGutMicrobialGEMs): Galactose metabolism
Organism: Streptococcus parasanguinis
12 reactions.

1. Lactose 6-phosphate 6-phosphogalactohydrolase, EC 3.2.1.85
   H2O + Lactose-6-phosphate -> 6-Phospho-D-galactose + beta-D-Glucose  (cytosol)
   KEGG R03256

2. D-Galactose 6-phosphate ketol-isomerase, EC 5.3.1.26
   6-Phospho-D-galactose <-> D-Tagatose 6-phosphate  (cytosol)
   KEGG R03240

3. ATP:D-tagatose-6-phosphate 1-phosphotransferase, EC 2.7.1.11
   ATP + D-Tagatose 6-phosphate <-> ADP + D-Tagatose 1,6-biphosphate  (cytosol)
   KEGG R03236

4. D-Tagatose 1,6-bisphosphate triosephosphate lyase, EC 4.1.2.40
   D-Tagatose 1,6-biphosphate -> Glyceraldehyde3-phosphate + Glycerone-phosphate  (cytosol)
   Genes: unknown gene
   KEGG R01069

5. UDPglucose 4-epimerase, EC 5.1.3.2
   UDP-glucose <-> UDP-galactose  (cytosol)
   KEGG R00291

6. UDP-D-galactopyranose furanomutase, EC 5.4.99.9
   UDP-galactose <-> UDP-D-galacto-1,4-furanose  (cytosol)
   KEGG R00505

7. UTP:alpha-D-hexose-1-phosphate uridylyltransferase, EC 2.7.7.10
   D-Galactose 1-phosphate + UTP <-> PPi + UDP-galactose  (cytosol)
   KEGG R00502

8. rxn03838, EC 3.2.1.22
   H2O + Manninotriose -> Galactose + Melibiose  (cytosol)
   KEGG R05549

9. ATP:D-galactose 1-phosphotransferase, EC 2.7.1.6
   ATP + Galactose <-> ADP + D-Galactose 1-phosphate  (cytosol)
   KEGG R01092

10. alpha-D-Glucoside glucohydrolase, EC 3.2.1.20
   H2O + Melibiose <-> D-Glucose + Galactose  (cytosol)
   KEGG R01101

11. a-galactosidase (stachyose), EC 3.2.1.22
   H2O + Stachyose -> Galactose + Melitose  (cytosol)
   KEGG R03634

12. Raffinose galactohydrolase, EC 3.2.1.22
   H2O + Melitose -> Galactose + Sucrose  (cytosol)
   KEGG R01103